Nucleotide sugar metabolism in Campylobacter jejuni subsp jejuni 1997 11
Subsystem of AGORA2 Campylobacter jejuni subsp jejuni 1997 11, a genome-scale metabolic model of Campylobacter jejuni subsp jejuni 1997 11, version 2.01. It holds 5 reactions and 6 genes.

- D-Glucose 1-phosphate + GTP + proton => GDP-glucose + Diphosphate in the cytosol. GTP:alpha-D-glucose-1-phosphate guanylyltransferase, encoded by CJE23_RS03010 or WP_002856736.1.
- CDP-3,6-dideoxy-D-glucose <=> CDP-3,6-dideoxy-D-mannose in the cytosol. CDP-3,6-dideoxy-D-glucose 2-epimerase, encoded by CJE23_RS01905 or WP_002911676.1.
- ADP + D-Glucose 1-phosphate + proton <=> ADP alpha-D-glucoside(2-) + hydrogenphosphate in the cytosol. ADP:glucose-1-phosphate adenylyltransferase, encoded by WP_002856308.1 or WP_002856249.1.
- dTTP + D-Glucose 1-phosphate + proton => dTDP-glucose(2-) + Diphosphate in the cytosol. Glucose-1-Phosphate Thymidylyltransferase (EC 2.7.7.24), no gene assigned.
- dTDP-glucose(2-) => dTDP-4-dehydro-6-deoxy-alpha-D-glucose(2-) + Water in the cytosol. DTDPglucose 4, 6-Dehydratase (EC 4.2.1.46), no gene assigned.

Genes: CJE23_RS03010, WP_002856736.1, CJE23_RS01905, WP_002911676.1, WP_002856308.1, WP_002856249.1